Thiamine metabolism in Pseudomonas putida KT2440
Subsystem of Pseudomonas_putida_KT2440_SEED_model (auz107/DS_Lab), a genome-scale metabolic model of Pseudomonas putida KT2440. It holds 3 reactions and 2 genes.
The model file names no subsystems; reactions are grouped by the subsystem or pathway that their identifiers have in BiGG, VMH, KEGG or MetaCyc, so a group may be only a fragment of its pathway.

1. 1-Deoxy-D-xylulose-5-phosphate pyruvate-lyase (carboxylating) (rxn03909), EC 2.2.1.7
   Pyruvate + H+ + Glyceraldehyde3-phosphate => CO2 + 1-deoxy-D-xylulose5-phosphate  (cytosol)
   Genes: peg.520

2. ATP:4-amino-5-hydroxymethyl-2-methylpyrimidine 5-phosphotransferase (rxn02484), EC 2.7.1.49
   ATP + Toxopyrimidine <=> ADP + 4-Amino-5-phosphomethyl-2-methylpyrimidine  (cytosol)
   Genes: peg.4717

3. ATP:4-amino-2-methyl-5-phosphomethylpyrimidine phosphotransferase (rxn03108), EC 2.7.4.7
   ATP + 4-Amino-5-phosphomethyl-2-methylpyrimidine <=> ADP + 4-Amino-2-methyl-5-diphosphomethylpyrimidine  (cytosol)
   Genes: peg.4717

Genes: peg.520, peg.4717